1261060.4 (emmamglass/bacterialvaginosis_interactions): Phenylalanine metabolism
Organism: Gardnerella vaginalis JCP7672
6 reactions and 8 genes.
The model file names no subsystems; reactions are grouped by the subsystem or pathway that their identifiers have in BiGG, VMH, KEGG or MetaCyc, so a group may be only a fragment of its pathway.
Identifiers like spe:Spro_3206 are KEGG genes, often of other species, which seem to stand in for this genome's matching genes.

- Hippurate + H2O <=> Glycine + Benzoate in the cytosol. N-Benzoylglycine amidohydrolase (EC 3.5.1.32), encoded by spe:Spro_3206.
- Phenylpyruvate <=> enol-Phenylpyruvate in the cytosol. Phenylpyruvate keto-enol-isomerase (EC 5.3.2.1), encoded by nop:Nos7524_1812.
- NAD + CoA + Acetaldehyde <=> NADH + Acetyl-CoA + H+ in the cytosol. Acetaldehyde Dehydrogenase (Acetylating) (EC 1.2.1.10), encoded by gvg:HMPREF0421_21285.
- L-Glutamate + Phenylpyruvate <=> L-Phenylalanine + 2-Oxoglutarate in the cytosol. Phenylalanine Transaminase (EC 2.6.1.1, 2.6.1.5, 2.6.1.57), encoded by gvh:HMPREF9231_0222 or gvh:HMPREF9231_1230.
- 2-Phenylacetamide + H2O + H+ <=> NH3 + PACT in the cytosol. 2-phenylacetamide amidohydrolase (EC 3.5.1.4), encoded by lagg:B0E33_10030.
- PACT + ATP + CoA => Phenylacetyl-CoA + PPi + AMP + 2 H+ in the cytosol. Phenylacetate-Coa Ligase (EC 6.2.1.30), encoded by dov:DSCO28_35770 or dwd:DSCW_47150.

Genes: spe:Spro_3206, nop:Nos7524_1812, gvg:HMPREF0421_21285, gvh:HMPREF9231_0222, gvh:HMPREF9231_1230, dov:DSCO28_35770, dwd:DSCW_47150, lagg:B0E33_10030